NUCLEOTIDE SALVAGE PATHWAY in an organism or community that the file does not name
Subsystem of reduced_model_S18 (LewisLabUCSD/iCHO3K), a genome-scale metabolic model of an organism or community that the file does not name. It holds 3 reactions and 2 genes.

reaction | equation | compartment | EC | gene rule | PMID
adenine phosphoribosyltransferase | adenine + 5-phospho-alpha-d-ribose 1-diphosphate => amp c10h12n5o7p + diphosphate | cytosol | 2.4.2.7, 2.4.2.8 | Aprt | -
guanine phosphoribosyltransferase | 5-phospho-alpha-d-ribose 1-diphosphate + guanine => diphosphate + gmp c10h12n5o8p | cytosol | 2.4.2.22, 2.4.2.7, 2.4.2.8 | Hprt1 | -
hypoxanthine phosphoribosyltransferase (Hypoxanthine) | 5-phospho-alpha-d-ribose 1-diphosphate + hypoxanthine => diphosphate + imp c10h11n4o8p | cytosol | 2.4.2.8 | Hprt1 | -